De Novo Triacylglycerol Biosynthesis TG(a-21:0/17:0/i-18:0) (SMP0103172, PW104212)

Organism: Mus musculus
Category: Metabolic
Propagated by homology from PW038966

Description
A triglyceride (TG, triacylglycerol, TAG, or triacylglyceride) is an ester derived from glycerol and three fatty acids. Triglycerides are the main constituents of body fat in humans and other animals, as well as vegetable fat. They are also present in the blood to enable the bidirectional transference of adipose fat and blood glucose from the liver, and are a major component of human skin oils (Wikipedia). De novo biosynthesis of triglycerides is also known as the phosphatidic acid pathway, and it is mainly associated with the liver and adipose tissue. All membrane-localized enzymes are coloured dark green in the image. First, dihydroxyacetone phosphate (or glycerone phosphate) from glycolysis is used by the cytosolic enzyme glycerol-3-phosphate dehydrogenase [NAD(+)] to synthesize sn-glycerol 3-phosphate. Second, the mitochondrial outer membrane enzyme glycerol-3-phosphate acyltransferase esterifies an acyl-group to the sn-1 position of sn-glycerol 3-phosphate to form 1-acyl-sn-glycerol 3-phosphate (lysophosphatidic acid or LPA). The next three steps are localized to the endoplasmic reticulum membrane. The enzyme 1-acyl-sn-glycerol-3-phosphate acyltransferase converts LPA into phosphatidic acid (1,2-diacyl-sn-glycerol 3-phosphate) by esterifying an acyl-group to the sn-2 position of the glycerol backbone. Next, magnesium-dependent phosphatidate phosphatase catalyzes the conversion of phosphatidic acid into diacylglycerol. Last, the enzyme diacylglycerol O-acyltransferase synthesizes triacylglycerol from diacylglycerol and a fatty acyl-CoA.

Reactions
1. NADH + Dihydroxyacetone phosphate + Hydrogen Ion => NAD + Glycerol 3-phosphate; enzyme: Glycerol-3-phosphate dehydrogenase [NAD(+)], cytoplasmic (Gpd1)
2. Anteisoheneicosanoyl-CoA + Glycerol 3-phosphate => Coenzyme A + LPA(a-21:0/0:0); enzyme: Glycerol-3-phosphate acyltransferase 1, mitochondrial (Gpam)
3. Transport: LPA(a-21:0/0:0) [Mitochondrial Outer Membrane] => LPA(a-21:0/0:0) [Endoplasmic Reticulum Membrane]
4. Heptadecanoyl-CoA + LPA(a-21:0/0:0) => Coenzyme A + PA(a-21:0/17:0); enzyme: 1-acyl-sn-glycerol-3-phosphate acyltransferase beta (Agpat2)
5. Water + PA(a-21:0/17:0) => DG(a-21:0/17:0/0:0) + Phosphate; enzyme: Phosphatidate phosphatase LPIN1 (Lpin1)
6. Isooctadecanoyl-CoA + DG(a-21:0/17:0/0:0) => TG(a-21:0/17:0/i-18:0) + Coenzyme A; enzyme: Diacylglycerol O-acyltransferase 1 (Dgat1)

Linked pathways
Glycolysis via Dihydroxyacetone phosphate

Proteins
Diacylglycerol O-acyltransferase 1 (Dgat1, Q9Z2A7); Glycerol-3-phosphate acyltransferase 1, mitochondrial (Gpam, Q61586); Phosphatidate phosphatase LPIN1 (Lpin1, Q91ZP3); 1-acyl-sn-glycerol-3-phosphate acyltransferase beta (Agpat2, Q8K3K7); Glycerol-3-phosphate dehydrogenase [NAD(+)], cytoplasmic (Gpd1, P13707)

Metabolites
Anteisoheneicosanoyl-CoA; Coenzyme A; DG(a-21:0/17:0/0:0); Dihydroxyacetone phosphate; Glycerol 3-phosphate; Heptadecanoyl-CoA; Hydrogen Ion; Isooctadecanoyl-CoA; LPA(a-21:0/0:0); NAD; NADH; PA(a-21:0/17:0); Phosphate; TG(a-21:0/17:0/i-18:0); Water

References
PMID 8944226